A KEGG organism pathway
Organism: Bifidobacterium breve DSM 20213 = JCM 1192 (Prokaryotes > Bacteria > Actinomycetota > Bifidobacterium)
Derived from the reference map by orthology, which does not show that the pathway is active here.

Reactions:
D-Glucose 1-phosphate => dTDP-glucose. dTTP + D-Glucose 1-phosphate <=> Diphosphate + dTDP-glucose (R02328, EC 2.7.7.24). Catalysed by glucose-1-phosphate thymidylyltransferase: BBBR_1811.
dTDP-glucose => dTDP-4-oxo-6-deoxy-D-glucose. dTDP-glucose <=> dTDP-4-oxo-6-deoxy-D-glucose + H2O (R06513, EC 4.2.1.46). Catalysed by dTDP-glucose 4,6-dehydratase: BBBR_1813.

The pathway described above: Acarbose and validamycin biosynthesis - Bifidobacterium breve DSM 20213 = JCM 1192
KEGG pathway bbrd00525
Class: Metabolism > Biosynthesis of other secondary metabolites
